filtered-Reactions.tbl (DriesClose/Validation-PaRMMoSaHN): trehalose degradation IV
Organism: an organism or community that the file does not name
3 reactions and 1 gene.

1. ATP:D-glucose 6-phosphotransferase, EC 2.7.1.1, 2.7.1.2
   D-Glucose + ATP → H+ + ADP + D-glucose-6-phosphate  (cytosol)
   Genes: NOEMGP_13210

2. ATP:beta-D-glucose 6-phosphotransferase, EC 2.7.1.1, 2.7.1.2
   ATP + beta-D-Glucose → H+ + ADP + beta-D-Glucose 6-phosphate  (cytosol)
   Genes: NOEMGP_13210

3. ATP:alpha-D-glucose 6-phosphotransferase, EC 2.7.1.1, 2.7.1.2
   ATP + ALPHA-D-GLUCOSE → H+ + ADP + 6-O-phosphonato-alpha-D-glucopyranose  (cytosol)
   Genes: NOEMGP_13210